S63_minglc_871_04-11-2021 (andreas-wagner-uzh/community-assembly-2022): Transport (part 2 of 3)
Organism: an organism or community that the file does not name
775 reactions.
The model file names no subsystems; reactions are grouped by the subsystem or pathway that their identifiers have in BiGG, VMH, KEGG or MetaCyc, so a group may be only a fragment of its pathway.

271. ijo1366_T_ECOLI_1505_ARBTNtpp
   H+ [periplasm] + Aerobactin minus Fe3 [cytosol] -> H+ [cytosol] + arbtn [periplasm]

272. ijo1366_T_ECOLI_1506_ARBTNtex
   H+ [periplasm] + arbtn [periplasm] -> H+ [cytosol] + arbtn [extracellular space]

273. ijo1366_T_ECOLI_1769_G3PEtex
   g3pe [extracellular space] <-> Glycerophosphoethanolamine [periplasm]

274. ijo1366_T_ECOLI_1560_G3PEabcpp
   H2O [cytosol] + ATP [cytosol] + Glycerophosphoethanolamine [periplasm] -> ADP [cytosol] + Phosphate [cytosol] + H+ [cytosol] + g3pe [cytosol]

275. ijo1366_T_ECOLI_2012_PPTtex
   ppt [extracellular space] <-> ppt [periplasm]

276. ijo1366_T_ECOLI_2073_XYLUtex
   xylu-L [extracellular space] <-> xylu-L [periplasm]

277. ijo1366_T_ECOLI_1895_XYLUt2pp
   H+ [periplasm] + xylu-L [periplasm] -> H+ [cytosol] + xylu-L [cytosol]

278. ijo1366_T_ECOLI_1754_FRUtex
   fru [extracellular space] <-> fru [periplasm]

279. ijo1366_T_ECOLI_1755_FRUptspp
   Phosphoenolpyruvate [cytosol] + fru [periplasm] -> Pyruvate [cytosol] + f1p [cytosol]

280. ijo1366_T_ECOLI_1756_FRUpts2pp
   Phosphoenolpyruvate [cytosol] + fru [periplasm] -> Pyruvate [cytosol] + D-fructose-6-phosphate [cytosol]

281. ijo1366_T_ECOLI_1721_FEENTERtpp
   H+ [periplasm] + Enterochelin [cytosol] -> H+ [cytosol] + enter [periplasm]

282. ijo1366_T_ECOLI_1722_FEENTERtex
   H+ [periplasm] + enter [periplasm] -> H+ [cytosol] + enter [extracellular space]

283. ijo1366_T_ECOLI_1621_PGP160abcpp
   H2O [cytosol] + ATP [cytosol] + Phosphatidylglycerophosphate (dihexadecanoyl, n-C16:0) [cytosol] -> ADP [cytosol] + Phosphate [cytosol] + H+ [cytosol] + pgp160 [periplasm]

284. ijo1366_T_ECOLI_1897_H2tex
   h2 [extracellular space] <-> h2 [periplasm]

285. ijo1366_T_ECOLI_1898_H2tpp
   h2 [periplasm] <-> H2 [cytosol]

286. ijo1366_ECOLI_1421_HYD3pp_nottransport
   2 H+ [cytosol] + H2 [cytosol] + 2dmmq8 [cytosol] -> 2-Demethylmenaquinol 8 [cytosol] + 2 H+ [periplasm]

287. ijo1366_ECOLI_1424_TMAOR2pp_nottransport
   2-Demethylmenaquinol 8 [cytosol] + H+ [periplasm] + tmao [periplasm] -> H2O [periplasm] + tma [periplasm] + 2dmmq8 [cytosol]

288. ijo1366_ECOLI_1422_NADH18pp_nottransport
   NADH [cytosol] + 4 H+ [cytosol] + 2dmmq8 [cytosol] -> 2-Demethylmenaquinol 8 [cytosol] + NAD [cytosol] + 3 H+ [periplasm]

289. ijo1366_ECOLI_1423_DMSOR2pp_nottransport
   2-Demethylmenaquinol 8 [cytosol] + DMSO [periplasm] -> H2O [periplasm] + Methyl sulfide [periplasm] + 2dmmq8 [cytosol]

290. ijo1366_T_ECOLI_1986_NO3tex
   no3 [extracellular space] <-> Nitrate [periplasm]

291. ijo1366_T_ECOLI_2041_THYMtex
   thym [extracellular space] <-> thym [periplasm]

292. ijo1366_ECOLI_1580_LIPAabcpp_nottransport
   H2O [cytosol] + ATP [cytosol] + lipa [cytosol] -> ADP [cytosol] + Phosphate [cytosol] + H+ [cytosol] + lipa [periplasm]

293. ECOLI_1932_LIPAtex_nottransport
   lipa [periplasm] -> lipa [extracellular space]

294. Lipid A transport via ABC system (periplasm to extracellular) (ijo1366_LIPAabctex)
   H2O [cytosol] + ATP [cytosol] + lipa [periplasm] -> ADP [cytosol] + Phosphate [cytosol] + H+ [cytosol] + lipa [extracellular space]

295. ijo1366_T_ECOLI_1728_F6Ptex
   f6p [extracellular space] <-> f6p [periplasm]

296. ijo1366_T_ECOLI_1729_F6Pt6_2pp
   2 Phosphate [cytosol] + f6p [periplasm] -> 2 Phosphate [periplasm] + D-fructose-6-phosphate [cytosol]

297. ijo1366_T_ECOLI_1609_PE180abcpp
   H2O [cytosol] + ATP [cytosol] + Phosphatidylethanolamine (dioctadecanoyl, n-C18:0) [cytosol] -> ADP [cytosol] + Phosphate [cytosol] + H+ [cytosol] + pe180 [periplasm]

298. ijo1366_ECOLI_1474_ATPS4rpp_nottransport
   ADP [cytosol] + Phosphate [cytosol] + 4 H+ [periplasm] <-> H2O [cytosol] + ATP [cytosol] + 3 H+ [cytosol]

299. ijo1366_T_ECOLI_1914_ILEtex
   ile-L [extracellular space] <-> ile-L [periplasm]

300. ijo1366_T_ECOLI_1844_ILEt2rpp
   H+ [periplasm] + ile-L [periplasm] <-> H+ [cytosol] + L-Isoleucine [cytosol]

301. ijo1366_T_ECOLI_1574_ILEabcpp
   H2O [cytosol] + ATP [cytosol] + ile-L [periplasm] -> ADP [cytosol] + Phosphate [cytosol] + H+ [cytosol] + L-Isoleucine [cytosol]

302. ijo1366_T_ECOLI_1954_MG2tex
   mg2 [extracellular space] <-> mg2 [periplasm]

303. ijo1366_T_ECOLI_1362_MG2t3_2pp
   2 H+ [cytosol] + mg2 [periplasm] <-> 2 H+ [periplasm] + Mg [cytosol]

304. ijo1366_T_ECOLI_1955_MG2tpp
   mg2 [periplasm] -> Mg [cytosol]

305. ijo1366_T_ECOLI_1591_MG2uabcpp
   H2O [cytosol] + ATP [cytosol] + mg2 [periplasm] -> ADP [cytosol] + Phosphate [cytosol] + H+ [cytosol] + Mg [cytosol]

306. ijo1366_T_ECOLI_1654_CGLYtex
   cgly [extracellular space] <-> cgly [periplasm]

307. ijo1366_T_ECOLI_1527_CGLYabcpp
   H2O [cytosol] + ATP [cytosol] + cgly [periplasm] -> ADP [cytosol] + Phosphate [cytosol] + H+ [cytosol] + cgly [cytosol]

308. ijo1366_T_ECOLI_1916_INDOLEtex
   indole [extracellular space] <-> indole [periplasm]

309. ijo1366_T_ECOLI_1845_INDOLEt2rpp
   H+ [periplasm] + indole [periplasm] <-> H+ [cytosol] + indole [cytosol]

310. ijo1366_T_ECOLI_1837_INDOLEt2pp
   H+ [cytosol] + indole [cytosol] -> H+ [periplasm] + indole [periplasm]

311. ijo1366_T_ECOLI_1469_ADNtex
   adn [extracellular space] <-> adn [periplasm]

312. ijo1366_T_ECOLI_1471_ADNt2rpp
   H+ [periplasm] + adn [periplasm] <-> H+ [cytosol] + adn [cytosol]

313. ijo1366_T_ECOLI_1470_ADNt2pp
   H+ [periplasm] + adn [periplasm] -> H+ [cytosol] + adn [cytosol]

314. ijo1366_T_ECOLI_1384_12DGR160tipp
   12dgr160 [periplasm] -> 1,2-Diacyl-sn-glycerol (dihexadecanoyl, n-C16:0) [cytosol]

315. ijo1366_T_ECOLI_1991_O2tpp
   O2 [periplasm] <-> O2 [cytosol]

316. ijo1366_T_ECOLI_1966_N2Otex
   n2o [extracellular space] <-> n2o [periplasm]

317. ijo1366_T_ECOLI_1967_N2Otpp
   n2o [periplasm] <-> n2o [cytosol]

318. ijo1366_T_ECOLI_1934_LYXtex
   lyx-L [extracellular space] <-> lyx-L [periplasm]

319. ijo1366_T_ECOLI_1857_LYXt2pp
   H+ [periplasm] + lyx-L [periplasm] -> H+ [cytosol] + lyx-L [cytosol]

320. ijo1366_T_ECOLI_1435_HCINNMtex
   3hcinnm [extracellular space] <-> 3hcinnm [periplasm]

321. ijo1366_T_ECOLI_1436_HCINNMt2rpp
   3hcinnm [periplasm] + H+ [periplasm] <-> 3-hydroxycinnamic acid [cytosol] + H+ [cytosol]

322. ijo1366_T_ECOLI_1466_ACSERtex
   acser [extracellular space] <-> acser [periplasm]

323. ijo1366_T_ECOLI_1443_4HOXPACDtex
   4hoxpacd [extracellular space] <-> 4hoxpacd [periplasm]

324. ijo1366_T_ECOLI_1429_2AGPA141tipp
   2tdec7eg3p [periplasm] -> 2-tetradec-7-enoyl-sn-glycerol 3-phosphate [cytosol]

325. ijo1366_T_ECOLI_1417_2AGPG181tipp
   2agpg181 [periplasm] -> 2-Acyl-sn-glycero-3-phosphoglycerol (n-C18:1) [cytosol]

326. ijo1366_T_ECOLI_1660_CMPtex
   cmp [extracellular space] <-> cmp [periplasm]

327. ijo1366_T_ECOLI_2026_SO2tex
   so2 [extracellular space] <-> so2 [periplasm]

328. ijo1366_T_ECOLI_2027_SO2tpp
   so2 [periplasm] <-> so2 [cytosol]

329. ijo1366_T_ECOLI_2040_THRPtex
   thrp [extracellular space] <-> thrp [periplasm]

330. ijo1366_T_ECOLI_1759_FRUURtex
   fruur [extracellular space] <-> fruur [periplasm]

331. ijo1366_T_ECOLI_1760_FRUURt2rpp
   H+ [periplasm] + fruur [periplasm] <-> H+ [cytosol] + fruur [cytosol]

332. ijo1366_T_ECOLI_2053_TYRPtex
   tyrp [extracellular space] <-> tyrp [periplasm]

333. ijo1366_T_ECOLI_1599_PA141abcpp
   H2O [cytosol] + ATP [cytosol] + 1,2-ditetradec-7-enoyl-sn-glycerol 3-phosphate [cytosol] -> ADP [cytosol] + Phosphate [cytosol] + H+ [cytosol] + pa141 [periplasm]

334. ijo1366_T_ECOLI_2035_TARTRtex
   tartr-L [extracellular space] <-> tartr-L [periplasm]

335. ijo1366_T_ECOLI_1577_K2L4Aabcpp
   H2O [cytosol] + ATP [cytosol] + kdo2lipid4 [cytosol] -> ADP [cytosol] + Phosphate [cytosol] + H+ [cytosol] + kdo2lipid4 [periplasm]

336. T_ECOLI_1922_K2L4Atex
   kdo2lipid4 [periplasm] -> kdo2-lipid iva [extracellular space]

337. KDO(2)-lipid IV A transport via ABC system (periplasm to extracellular) (ijo1366_K2L4Aabctex)
   H2O [cytosol] + ATP [cytosol] + kdo2lipid4 [periplasm] -> ADP [cytosol] + Phosphate [cytosol] + H+ [cytosol] + kdo2-lipid iva [extracellular space]

338. ijo1366_T_ECOLI_1705_DINStex
   din [extracellular space] <-> din [periplasm]

339. ijo1366_T_ECOLI_1706_DINSt2pp
   H+ [periplasm] + din [periplasm] -> H+ [cytosol] + Deoxyinosine [cytosol]

340. ijo1366_T_ECOLI_1427_2AGPA181tipp
   2odec11eg3p [periplasm] -> 2-octadec-11-enoyl-sn-glycerol 3-phosphate [cytosol]

341. ijo1366_T_ECOLI_1964_MSO3tex
   mso3 [extracellular space] <-> mso3 [periplasm]

342. ijo1366_T_ECOLI_1593_MSO3abcpp
   H2O [cytosol] + ATP [cytosol] + mso3 [periplasm] -> ADP [cytosol] + Phosphate [cytosol] + H+ [cytosol] + mso3 [cytosol]

343. ijo1366_T_ECOLI_1430_2AGPA140tipp
   2tdecg3p [periplasm] -> 2-tetradecanoyl-sn-glycerol 3-phosphate [cytosol]

344. ijo1366_T_ECOLI_1925_3PEPTtex
   LalaDgluMdap [extracellular space] <-> LalaDgluMdap [periplasm]

345. ijo1366_ECOLI_1926_3PEPTabcpp_nottransport
   H2O [cytosol] + ATP [cytosol] + LalaDgluMdap [periplasm] -> ADP [cytosol] + Phosphate [cytosol] + H+ [cytosol] + L-alanine-D-glutamate-meso-2,6-diaminoheptanedioate [cytosol]

346. ijo1366_T_ECOLI_1781_GALCTNtex
   galctn-D [extracellular space] <-> galctn-D [periplasm]

347. ijo1366_T_ECOLI_1782_GALCTNt2pp
   H+ [periplasm] + galctn-D [periplasm] -> H+ [cytosol] + galctn-D [cytosol]

348. ijo1366_T_ECOLI_1700_DGSNtex
   dgsn [extracellular space] <-> Deoxyguanosine [periplasm]

349. ijo1366_T_ECOLI_1701_DGSNt2pp
   H+ [periplasm] + Deoxyguanosine [periplasm] -> H+ [cytosol] + Deoxyguanosine [cytosol]

350. ijo1366_T_ECOLI_1906_HDCEAtexi
   hdcea [extracellular space] -> hdcea [periplasm]

351. ijo1366_ECOLI_1532_FACOAL161t2pp_nottransport
   ATP [cytosol] + CoA [cytosol] + H+ [periplasm] + hdcea [periplasm] -> PPi [cytosol] + AMP [cytosol] + H+ [cytosol] + Hexadecenoyl-CoA (n-C16:1CoA) [cytosol]

352. ijo1366_T_ECOLI_1418_2AGPA120tipp
   2ddecg3p [periplasm] -> 2-dodecanoyl-sn-glycerol 3-phosphate [cytosol]

353. ijo1366_T_ECOLI_1838_Htex
   h [extracellular space] <-> H+ [periplasm]

354. ijo1366_T_ECOLI_1416_2AGPG180tipp
   2agpg180 [periplasm] -> 2-Acyl-sn-glycero-3-phosphoglycerol (n-C18:0) [cytosol]

355. ijo1366_T_ECOLI_1901_H2Otpp
   H2O [periplasm] <-> H2O [cytosol]

356. T_ECOLI_1374_MPTG
   2 uaagmda [cytosol] -> 2 H+ [cytosol] + 2 C03543 [cytosol] + murein5p5p [periplasm]

357. ECOLI_1965_MPTG2_nottransport
   uaagmda [cytosol] + murein5p5p [periplasm] -> H+ [cytosol] + C03543 [cytosol] + murein5p5p5p [periplasm]

358. Murein polymerizing transglycosylase 2 (three linked units) (ijo1366_MPTG2)
   uaagmda [cytosol] + murein5p5p [periplasm] -> H+ [cytosol] + udcpdp [cytosol] + murein5p5p5p [periplasm]

359. ijo1366_T_ECOLI_1802_GLCRtex
   glcr [extracellular space] <-> glcr [periplasm]

360. ijo1366_T_ECOLI_1803_GLCRt2rpp
   H+ [periplasm] + glcr [periplasm] <-> H+ [cytosol] + glcr [cytosol]

361. ijo1366_T_ECOLI_1472_ADOCBLtonex
   H+ [periplasm] + adocbl [extracellular space] -> H+ [cytosol] + adocbl [periplasm]

362. ijo1366_T_ECOLI_1473_ADOCBLabcpp
   H2O [cytosol] + ATP [cytosol] + adocbl [periplasm] -> ADP [cytosol] + Phosphate [cytosol] + H+ [cytosol] + adocbl [cytosol]

363. ijo1366_T_ECOLI_1385_12DGR161tipp
   12dgr161 [periplasm] -> 1,2-Diacyl-sn-glycerol (dihexadec-9-enoyl, n-C16:1) [cytosol]

364. ECOLI_1719_ECA4COLIPAtex_nottransport
   eca4colipa [periplasm] -> eca4colipa [extracellular space]

365. ijo1366_T_ECOLI_1610_PE181abcpp
   H2O [cytosol] + ATP [cytosol] + Phosphatidylethanolamine (dioctadec-11-enoyl, n-C18:1) [cytosol] -> ADP [cytosol] + Phosphate [cytosol] + H+ [cytosol] + pe181 [periplasm]

366. ijo1366_T_ECOLI_2017_PTRCtex
   ptrc [extracellular space] <-> ptrc [periplasm]

367. ijo1366_T_ECOLI_1629_PTRCabcpp
   H2O [cytosol] + ATP [cytosol] + ptrc [periplasm] -> ADP [cytosol] + Phosphate [cytosol] + H+ [cytosol] + Putrescine [cytosol]

368. ijo1366_T_ECOLI_1873_PTRCt2pp
   H+ [periplasm] + ptrc [periplasm] -> H+ [cytosol] + Putrescine [cytosol]

369. ijo1366_T_ECOLI_1428_2AGPA180tipp
   2odecg3p [periplasm] -> 2-octadecanoyl-sn-glycerol 3-phosphate [cytosol]

370. ijo1366_T_ECOLI_1618_PGP120abcpp
   H2O [cytosol] + ATP [cytosol] + Phosphatidylglycerophosphate (didodecanoyl, n-C12:0) [cytosol] -> ADP [cytosol] + Phosphate [cytosol] + H+ [cytosol] + pgp120 [periplasm]

371. ijo1366_T_ECOLI_1439_3UMPtex
   3ump [extracellular space] <-> 3ump [periplasm]

372. ijo1366_T_ECOLI_1820_GLYCtpp
   glyc [cytosol] <-> glyc [periplasm]

373. ijo1366_T_ECOLI_1821_GLYCtex
   glyc [extracellular space] <-> glyc [periplasm]

374. ijo1366_T_ECOLI_1900_H2Otex
   h2o [extracellular space] <-> H2O [periplasm]

375. ijo1366_T_ECOLI_1382_12DGR140tipp
   12dgr140 [periplasm] -> 1,2-Diacyl-sn-glycerol (ditetradecanoyl, n-C14:0) [cytosol]

376. ijo1366_T_ECOLI_1745_FEENTERtonex
   H+ [periplasm] + feenter [extracellular space] -> H+ [cytosol] + feenter [periplasm]

377. ijo1366_T_ECOLI_1557_FEENTERabcpp
   H2O [cytosol] + ATP [cytosol] + feenter [periplasm] -> ADP [cytosol] + Phosphate [cytosol] + H+ [cytosol] + feenter [cytosol]

378. T_ECOLI_1742_FECRMUtpp
   H+ [periplasm] + fecrm-un [cytosol] -> H+ [cytosol] + fecrm-un [periplasm]

379. T_ECOLI_1743_FECRMUtex
   H+ [periplasm] + fecrm-un [periplasm] -> H+ [cytosol] + fecrm-un [extracellular space]

380. Ferrichrome (minus Fe) secretion (to extracellular) (ijo1366_FECRMUtex)
   H+ [periplasm] + fecrm-un [periplasm] -> H+ [cytosol] + fecrm-un [extracellular space]

381. ijo1366_T_ECOLI_2066_URItex
   uri [extracellular space] <-> uri [periplasm]

382. ijo1366_T_ECOLI_1889_URIt2pp
   H+ [periplasm] + uri [periplasm] -> H+ [cytosol] + uri [cytosol]

383. ijo1366_T_ECOLI_1890_URIt2rpp
   H+ [periplasm] + uri [periplasm] <-> H+ [cytosol] + uri [cytosol]

384. ijo1366_T_ECOLI_1407_2AGPE160tipp
   2agpe160 [periplasm] -> 2-Acyl-sn-glycero-3-phosphoethanolamine (n-C16:0) [cytosol]

385. ijo1366_T_ECOLI_1675_CSNtex
   csn [extracellular space] <-> csn [periplasm]

386. ijo1366_T_ECOLI_1676_CSNt2pp
   H+ [periplasm] + csn [periplasm] -> H+ [cytosol] + csn [cytosol]

387. ijo1366_T_ECOLI_1778_GAL1Ptex
   gal1p [extracellular space] <-> gal1p [periplasm]

388. ijo1366_T_ECOLI_1937_MALTtexi
   malt [extracellular space] -> Maltose [periplasm]

389. ijo1366_T_ECOLI_1582_MALTabcpp
   H2O [cytosol] + ATP [cytosol] + Maltose [periplasm] -> ADP [cytosol] + Phosphate [cytosol] + H+ [cytosol] + Maltose [cytosol]

390. ijo1366_T_ECOLI_1691_DADNtex
   dad-2 [extracellular space] <-> dad-2 [periplasm]

391. ijo1366_T_ECOLI_1692_DADNt2pp
   H+ [periplasm] + dad-2 [periplasm] -> H+ [cytosol] + dad-2 [cytosol]

392. ijo1366_T_ECOLI_2025_SKMtex
   skm [extracellular space] <-> skm [periplasm]

393. ijo1366_T_ECOLI_1878_SKMt2pp
   H+ [periplasm] + skm [periplasm] -> H+ [cytosol] + skm [cytosol]

394. ijo1366_T_ECOLI_1608_PE161abcpp
   H2O [cytosol] + ATP [cytosol] + Phosphatidylethanolamine (dihexadec-9enoyl, n-C16:1) [cytosol] -> ADP [cytosol] + Phosphate [cytosol] + H+ [cytosol] + pe161 [periplasm]

395. ijo1366_T_ECOLI_1702_DHAtex
   dha [extracellular space] <-> dha [periplasm]

396. ijo1366_T_ECOLI_1703_DHAtpp
   dha [periplasm] <-> dha [cytosol]

397. ijo1366_T_ECOLI_1913_IDONtex
   idon-L [extracellular space] <-> idon-L [periplasm]

398. ijo1366_T_ECOLI_1843_IDONt2rpp
   H+ [periplasm] + idon-L [periplasm] <-> H+ [cytosol] + idon-L [cytosol]

399. ijo1366_T_ECOLI_1704_DIMPtex
   dimp [extracellular space] <-> dimp [periplasm]

400. ijo1366_T_ECOLI_1950_METDtex
   met-D [extracellular space] <-> met-D [periplasm]

401. ijo1366_T_ECOLI_1587_METDabcpp
   H2O [cytosol] + ATP [cytosol] + met-D [periplasm] -> ADP [cytosol] + Phosphate [cytosol] + H+ [cytosol] + met-D [cytosol]

402. ijo1366_ECOLI_2060_ULA4Ntppi_nottransport
   Undecaprenyl phosphate-4-amino-4-deoxy-L-arabinose [cytosol] -> uLa4n [periplasm]

403. ijo1366_T_ECOLI_2044_TMAOtex
   tmao [extracellular space] <-> tmao [periplasm]

404. ijo1366_T_ECOLI_1977_NH4tpp
   nh4 [periplasm] <-> NH3 [cytosol]

405. ijo1366_T_ECOLI_1511_ASCBtex
   ascb-L [extracellular space] <-> ascb-L [periplasm]

406. ijo1366_T_ECOLI_1512_ASCBptspp
   ascb-L [periplasm] + Phosphoenolpyruvate [cytosol] -> Pyruvate [cytosol] + L-ascorbate-6-phosphate [cytosol]

407. ijo1366_T_ECOLI_1415_2AGPG161tipp
   2agpg161 [periplasm] -> 2-Acyl-sn-glycero-3-phosphoglycerol (n-C16:1) [cytosol]

408. ijo1366_T_ECOLI_2029_SO4tex
   so4 [extracellular space] <-> so4 [periplasm]

409. ijo1366_T_ECOLI_1631_SULabcpp
   H2O [cytosol] + ATP [cytosol] + so4 [periplasm] -> ADP [cytosol] + Phosphate [cytosol] + Sulfate [cytosol] + H+ [cytosol]

410. Sulfate transport in via proton symport (periplasm to cytoplasm) (ijo1366_SO4t2pp)
   so4 [periplasm] + H+ [periplasm] -> Sulfate [cytosol] + H+ [cytosol]

411. ijo1366_T_ECOLI_2056_UDPACGALtex
   udpacgal [extracellular space] <-> udpacgal [periplasm]

412. ijo1366_T_ECOLI_1994_OCDCEAtexi
   ocdcea [extracellular space] -> ocdcea [periplasm]

413. ijo1366_ECOLI_1535_FACOAL181t2pp_nottransport
   ATP [cytosol] + CoA [cytosol] + H+ [periplasm] + ocdcea [periplasm] -> PPi [cytosol] + AMP [cytosol] + H+ [cytosol] + Octadecenoyl-CoA (n-C18:1CoA) [cytosol]

414. ijo1366_T_ECOLI_1794_GDPtex
   gdp [extracellular space] <-> gdp [periplasm]

415. ijo1366_ECOLI_1540_COLIPAabcpp_nottransport
   H2O [cytosol] + ATP [cytosol] + Core oligosaccharide lipid A [cytosol] -> ADP [cytosol] + Phosphate [cytosol] + H+ [cytosol] + colipa [periplasm]

416. ECOLI_1666_COLIPAtex_nottransport
   colipa [periplasm] -> colipa [extracellular space]

417. Core oligosaccharide lipid A transport via ABC system (periplasm to extracellular) (ijo1366_COLIPAabctex)
   H2O [cytosol] + ATP [cytosol] + colipa [periplasm] -> ADP [cytosol] + Phosphate [cytosol] + H+ [cytosol] + colipa [extracellular space]

418. ijo1366_T_ECOLI_1933_LYStex
   lys-L [extracellular space] <-> lys-L [periplasm]

419. ijo1366_T_ECOLI_1856_LYSt2pp
   lys-L [periplasm] + H+ [periplasm] -> L-Lysine [cytosol] + H+ [cytosol]

420. ijo1366_T_ECOLI_1855_LYSt3pp
   L-Lysine [cytosol] + H+ [periplasm] -> lys-L [periplasm] + H+ [cytosol]

421. ijo1366_T_ECOLI_1394_CADVtpp
   lys-L [periplasm] + H+ [periplasm] + 15dap [cytosol] -> L-Lysine [cytosol] + H+ [cytosol] + 15dap [periplasm]

422. ijo1366_T_ECOLI_1395_DAPtex
   15dap [extracellular space] <-> 15dap [periplasm]

423. ijo1366_T_ECOLI_1581_LYSabcpp
   H2O [cytosol] + ATP [cytosol] + lys-L [periplasm] -> ADP [cytosol] + Phosphate [cytosol] + L-Lysine [cytosol] + H+ [cytosol]

424. ijo1366_T_ECOLI_1397_23CCMPtex
   23ccmp [extracellular space] <-> 23ccmp [periplasm]

425. ijo1366_T_ECOLI_1708_DMSOtex
   dmso [extracellular space] <-> DMSO [periplasm]

426. ijo1366_T_ECOLI_1513_ASNtex
   asn-L [extracellular space] <-> asn-L [periplasm]

427. ijo1366_T_ECOLI_1514_ASNabcpp
   H2O [cytosol] + ATP [cytosol] + asn-L [periplasm] -> ADP [cytosol] + Phosphate [cytosol] + H+ [cytosol] + L-Asparagine [cytosol]

428. ijo1366_T_ECOLI_1515_ASNt2rpp
   H+ [periplasm] + asn-L [periplasm] <-> H+ [cytosol] + L-Asparagine [cytosol]

429. ijo1366_T_ECOLI_1833_GTPtex
   gtp [extracellular space] <-> gtp [periplasm]

430. ijo1366_T_ECOLI_1710_DOPAtex
   dopa [extracellular space] <-> dopa [periplasm]

431. ijo1366_T_ECOLI_1796_GLCtex
   glc-D [extracellular space] <-> glc-D [periplasm]

432. ijo1366_T_ECOLI_1797_GLCt2pp
   glc-D [periplasm] + H+ [periplasm] -> D-Glucose [cytosol] + H+ [cytosol]

433. ijo1366_T_ECOLI_1799_GLCptspp
   glc-D [periplasm] + Phosphoenolpyruvate [cytosol] -> Pyruvate [cytosol] + D-glucose-6-phosphate [cytosol]

434. ijo1366_T_ECOLI_1565_GLCabcpp
   H2O [cytosol] + ATP [cytosol] + glc-D [periplasm] -> ADP [cytosol] + Phosphate [cytosol] + D-Glucose [cytosol] + H+ [cytosol]

435. ijo1366_T_ECOLI_1396_23CAMPtex
   23camp [extracellular space] <-> 23camp [periplasm]

436. ijo1366_T_ECOLI_1822_GLYC2Ptex
   glyc2p [extracellular space] <-> glyc2p [periplasm]

437. Sn-Glycerol 2-phosphate transport via ABC system (periplasm) (ijo1366_GLYC2Pabcpp)
   H2O [cytosol] + ATP [cytosol] + glyc2p [periplasm] -> ADP [cytosol] + Phosphate [cytosol] + H+ [cytosol] + Glycerol 2-phosphate; C02979 [cytosol]

438. ijo1366_T_ECOLI_1434_3GMPtex
   3gmp [extracellular space] <-> 3gmp [periplasm]

439. ijo1366_T_ECOLI_1664_COBALT2tex
   cobalt2 [extracellular space] <-> cobalt2 [periplasm]

440. ijo1366_T_ECOLI_1665_COBALT2tpp
   cobalt2 [periplasm] -> Co2+ [cytosol]

441. ijo1366_T_ECOLI_1539_COBALT2abcpp
   H2O [cytosol] + ATP [cytosol] + Co2+ [cytosol] -> ADP [cytosol] + Phosphate [cytosol] + H+ [cytosol] + cobalt2 [periplasm]

442. ijo1366_T_ECOLI_1663_COBALT2t3pp
   H+ [periplasm] + Co2+ [cytosol] -> H+ [cytosol] + cobalt2 [periplasm]

443. ijo1366_T_ECOLI_1381_12DGR120tipp
   12dgr120 [periplasm] -> 1,2-Diacyl-sn-glycerol (didodecanoyl, n-C12:0) [cytosol]

444. ijo1366_T_ECOLI_1807_GLNtex
   gln-L [extracellular space] <-> gln-L [periplasm]

445. ijo1366_T_ECOLI_1566_GLNabcpp
   H2O [cytosol] + ATP [cytosol] + gln-L [periplasm] -> ADP [cytosol] + Phosphate [cytosol] + L-Glutamine [cytosol] + H+ [cytosol]

446. ijo1366_T_ECOLI_1402_26DAHtex
   26dap-M [extracellular space] <-> 26dap-M [periplasm]

447. ijo1366_T_ECOLI_1403_DAPabcpp
   H2O [cytosol] + ATP [cytosol] + 26dap-M [periplasm] -> ADP [cytosol] + Phosphate [cytosol] + H+ [cytosol] + 26dap-M [cytosol]

448. ijo1366_T_ECOLI_1619_PGP140abcpp
   H2O [cytosol] + ATP [cytosol] + Phosphatidylglycerophosphate (ditetradecanoyl, n-C14:0) [cytosol] -> ADP [cytosol] + Phosphate [cytosol] + H+ [cytosol] + pgp140 [periplasm]

449. ijo1366_ECOLI_2062_ECAtpp_nottransport
   Undecaprenyl-diphospho N-acetylglucosamine-N-acetylmannosaminuronate-N-acetamido-4,6-dideoxy-D-galactose [cytosol] -> unagamuf [periplasm]

450. ijo1366_T_ECOLI_2000_PEAMNtex
   peamn [extracellular space] <-> peamn [periplasm]

451. ijo1366_T_ECOLI_2019_R5Ptex
   r5p [extracellular space] <-> r5p [periplasm]

452. ijo1366_T_ECOLI_1921_Ktex
   k [extracellular space] <-> k [periplasm]

453. ijo1366_T_ECOLI_1849_Kt2pp
   H+ [periplasm] + k [periplasm] -> H+ [cytosol] + K+ [cytosol]

454. ijo1366_T_ECOLI_1576_Kabcpp
   H2O [cytosol] + ATP [cytosol] + k [periplasm] -> ADP [cytosol] + Phosphate [cytosol] + H+ [cytosol] + K+ [cytosol]

455. ijo1366_T_ECOLI_2061_UMPtex
   ump [extracellular space] <-> ump [periplasm]

456. ijo1366_T_ECOLI_1915_IMPtex
   imp [extracellular space] <-> imp [periplasm]

457. ijo1366_T_ECOLI_1962_MOBDtex
   mobd [extracellular space] <-> mobd [periplasm]

458. ijo1366_T_ECOLI_1592_MOBDabcpp
   H2O [cytosol] + ATP [cytosol] + mobd [periplasm] -> ADP [cytosol] + Phosphate [cytosol] + H+ [cytosol] + Molybdate [cytosol]

459. ijo1366_T_ECOLI_1412_2AGPG140tipp
   2agpg140 [periplasm] -> 2-Acyl-sn-glycero-3-phosphoglycerol (n-C14:0) [cytosol]

460. ijo1366_T_ECOLI_1951_METtex
   met-L [extracellular space] <-> met-L [periplasm]

461. ijo1366_T_ECOLI_1588_METabcpp
   H2O [cytosol] + ATP [cytosol] + met-L [periplasm] -> ADP [cytosol] + Phosphate [cytosol] + L-Methionine [cytosol] + H+ [cytosol]

462. ijo1366_T_ECOLI_2063_URAtex
   ura [extracellular space] <-> ura [periplasm]

463. ijo1366_T_ECOLI_1888_URAt2rpp
   H+ [periplasm] + ura [periplasm] <-> H+ [cytosol] + ura [cytosol]

464. ijo1366_T_ECOLI_1887_URAt2pp
   H+ [periplasm] + ura [periplasm] -> H+ [cytosol] + ura [cytosol]

465. ijo1366_T_ECOLI_1917_INSTtex
   inost [extracellular space] <-> inost [periplasm]

466. T_ECOLI_1659_CLtex
   Chloride [extracellular space] <-> C00115 [periplasm]

467. T_ECOLI_1358_CLt3_2pp
   H+ [cytosol] + 2 C00115 [periplasm] -> H+ [periplasm] + 2 C00115 [cytosol]

468. ijo1366_T_ECOLI_1432_3AMPtex
   3amp [extracellular space] <-> 3amp [periplasm]

469. ijo1366_T_ECOLI_1902_H2O2tex
   h2o2 [extracellular space] <-> h2o2 [periplasm]

470. ijo1366_T_ECOLI_1388_12PPDRtex
   12ppd-R [extracellular space] <-> 12ppd-R [periplasm]

471. ijo1366_T_ECOLI_1389_12PPDRtpp
   12ppd-R [periplasm] <-> 12ppd-R [cytosol]

472. ijo1366_T_ECOLI_1613_PG141abcpp
   H2O [cytosol] + ATP [cytosol] + Phosphatidylglycerol (ditetradec-7-enoyl, n-C14:1) [cytosol] -> ADP [cytosol] + Phosphate [cytosol] + H+ [cytosol] + pg141 [periplasm]

473. ijo1366_T_ECOLI_1770_G3PGtex
   g3pg [extracellular space] <-> g3pg [periplasm]

474. ijo1366_T_ECOLI_1561_G3PGabcpp
   H2O [cytosol] + ATP [cytosol] + g3pg [periplasm] -> ADP [cytosol] + Phosphate [cytosol] + H+ [cytosol] + Glycerophosphoglycerol [cytosol]

475. T_ECOLI_1049_DM_HMFURN
   4-hydroxy-5-methyl-3(2H)-furanone [cytosol] -> 4-hydroxy-5-methyl-3(2H)-furanone [extracellular space]

476. ijo1366_T_ECOLI_1602_PA180abcpp
   H2O [cytosol] + ATP [cytosol] + 1,2-dioctadecanoyl-sn-glycerol 3-phosphate [cytosol] -> ADP [cytosol] + Phosphate [cytosol] + H+ [cytosol] + pa180 [periplasm]

477. ijo1366_T_ECOLI_1974_NACtex
   nac [extracellular space] <-> nac [periplasm]

478. ijo1366_T_ECOLI_1975_NACtpp
   nac [periplasm] -> Niacin [cytosol]

479. ijo1366_T_ECOLI_2030_SPMDtex
   spmd [extracellular space] <-> spmd [periplasm]

480. ijo1366_T_ECOLI_1632_SPMDabcpp
   H2O [cytosol] + ATP [cytosol] + spmd [periplasm] -> ADP [cytosol] + Phosphate [cytosol] + H+ [cytosol] + Spermidine [cytosol]

481. Spermidine transport out via proton antiport (periplasm) (ijo1366_SPMDt3pp)
   H+ [periplasm] + Spermidine [cytosol] -> H+ [cytosol] + spmd [periplasm]

482. ijo1366_T_ECOLI_2051_TYMtex
   tym [extracellular space] <-> tym [periplasm]

483. ijo1366_T_ECOLI_1667_CPGNUtpp
   H+ [periplasm] + cpgn-un [cytosol] -> H+ [cytosol] + cpgn-un [periplasm]

484. ijo1366_T_ECOLI_1668_CPGNUtex
   H+ [periplasm] + cpgn-un [periplasm] -> H+ [cytosol] + cpgn-un [extracellular space]

485. ijo1366_T_ECOLI_1696_DCYTtex
   dcyt [extracellular space] <-> dcyt [periplasm]

486. ijo1366_T_ECOLI_1697_DCYTt2pp
   H+ [periplasm] + dcyt [periplasm] -> H+ [cytosol] + Deoxycytidine [cytosol]

487. ijo1366_T_ECOLI_1383_12DGR141tipp
   12dgr141 [periplasm] -> 1,2-Diacyl-sn-glycerol (ditetradec-7-enoyl, n-C14:1) [cytosol]

488. ijo1366_T_ECOLI_2011_PPPNtex
   pppn [extracellular space] <-> Phenylpropanoate [periplasm]

489. ijo1366_T_ECOLI_1870_PPPNt2rpp
   H+ [periplasm] + Phenylpropanoate [periplasm] <-> H+ [cytosol] + Phenylpropanoate [cytosol]

490. ijo1366_T_ECOLI_1791_GAMAN6Ptex
   gam6p [extracellular space] <-> gam6p [periplasm]

491. ijo1366_T_ECOLI_1792_GAM6Pt6_2pp
   2 Phosphate [cytosol] + gam6p [periplasm] -> 2 Phosphate [periplasm] + gam6p [cytosol]

492. ijo1366_T_ECOLI_1646_CA2t3pp
   Ca2+ [cytosol] + H+ [periplasm] -> ca2 [periplasm] + H+ [cytosol]

493. ijo1366_T_ECOLI_1738_FE3DHBZStonex
   H+ [periplasm] + fe3dhbzs [extracellular space] -> H+ [cytosol] + fe3dhbzs [periplasm]

494. ijo1366_T_ECOLI_1554_FE3DHBZSabcpp
   H2O [cytosol] + ATP [cytosol] + fe3dhbzs [periplasm] -> ADP [cytosol] + Phosphate [cytosol] + H+ [cytosol] + fe3dhbzs [cytosol]

495. ijo1366_T_ECOLI_1956_MINOHPtexi
   minohp [extracellular space] -> minohp [periplasm]

496. ijo1366_T_ECOLI_2049_TTDCEAtexi
   ttdcea [extracellular space] -> ttdcea [periplasm]

497. ijo1366_ECOLI_1538_FACOAL141t2pp_nottransport
   ATP [cytosol] + CoA [cytosol] + H+ [periplasm] + ttdcea [periplasm] -> PPi [cytosol] + AMP [cytosol] + H+ [cytosol] + Tetradecenoyl-CoA (n-C14:1CoA) [cytosol]

498. ijo1366_T_ECOLI_2024_SERtex
   ser-L [extracellular space] <-> ser-L [periplasm]

499. ijo1366_T_ECOLI_1795_GLCtexi
   glc-D [extracellular space] -> glc-D [periplasm]

500. ijo1366_T_ECOLI_2048_TTDCAtexi
   ttdca [extracellular space] -> ttdca [periplasm]

501. ijo1366_ECOLI_1537_FACOAL140t2pp_nottransport
   ATP [cytosol] + CoA [cytosol] + H+ [periplasm] + ttdca [periplasm] -> PPi [cytosol] + AMP [cytosol] + H+ [cytosol] + tdcoa [cytosol]

502. ijo1366_T_ECOLI_1695_DCMPtex
   dcmp [extracellular space] <-> dcmp [periplasm]

503. ijo1366_T_ECOLI_1624_PGP181abcpp
   H2O [cytosol] + ATP [cytosol] + Phosphatidylglycerophosphate (dioctadec-11-enoyl, n-C18:1) [cytosol] -> ADP [cytosol] + Phosphate [cytosol] + H+ [cytosol] + pgp181 [periplasm]

504. ijo1366_T_ECOLI_1949_MELIBtex
   melib [extracellular space] <-> melib [periplasm]

505. ijo1366_T_ECOLI_1859_MELIBt2pp
   H+ [periplasm] + melib [periplasm] -> H+ [cytosol] + melib [cytosol]

506. ijo1366_T_ECOLI_1858_MELIBt3ipp
   H+ [periplasm] + melib [cytosol] -> H+ [cytosol] + melib [periplasm]

507. ijo1366_T_ECOLI_1607_PE160abcpp
   H2O [cytosol] + ATP [cytosol] + Phosphatidylethanolamine (dihexadecanoyl, n-C16:0) [cytosol] -> ADP [cytosol] + Phosphate [cytosol] + H+ [cytosol] + pe160 [periplasm]

508. ijo1366_T_ECOLI_1905_HDCAtexi
   hdca [extracellular space] -> hdca [periplasm]

509. ijo1366_ECOLI_1531_FACOAL160t2pp_nottransport
   ATP [cytosol] + CoA [cytosol] + H+ [periplasm] + hdca [periplasm] -> PPi [cytosol] + AMP [cytosol] + H+ [cytosol] + Palmitoyl-CoA [cytosol]

510. ijo1366_T_ECOLI_1920_ISETACtex
   isetac [extracellular space] <-> isetac [periplasm]

511. ijo1366_T_ECOLI_1575_ISETACabcpp
   H2O [cytosol] + ATP [cytosol] + isetac [periplasm] -> ADP [cytosol] + Phosphate [cytosol] + H+ [cytosol] + isetac [cytosol]

512. ijo1366_T_ECOLI_1942_MALTTTRtexi
   maltttr [extracellular space] -> maltttr [periplasm]

513. ijo1366_T_ECOLI_1586_MALTTTRabcpp
   H2O [cytosol] + ATP [cytosol] + maltttr [periplasm] -> ADP [cytosol] + Phosphate [cytosol] + H+ [cytosol] + maltttr [cytosol]

514. T_ECOLI_1746_FEOXAMUtpp
   H+ [periplasm] + feoxam-un [cytosol] -> H+ [cytosol] + feoxam-un [periplasm]

515. T_ECOLI_1747_FEOXAMUtex
   H+ [periplasm] + feoxam-un [periplasm] -> H+ [cytosol] + feoxam-un [extracellular space]

516. Ferroxamine (minus Fe3) secretion (to extracellular) (ijo1366_FEOXAMUtex)
   H+ [periplasm] + feoxam-un [periplasm] -> H+ [cytosol] + feoxam-un [extracellular space]

517. ijo1366_T_ECOLI_1995_OCTAtex
   octanoate [extracellular space] <-> octa [periplasm]

518. ijo1366_ECOLI_1536_FACOAL80t2pp_nottransport
   ATP [cytosol] + CoA [cytosol] + H+ [periplasm] + octa [periplasm] -> PPi [cytosol] + AMP [cytosol] + H+ [cytosol] + occoa [cytosol]

519. ijo1366_T_ECOLI_1494_AMPtex
   amp [extracellular space] <-> amp [periplasm]

520. ijo1366_T_ECOLI_1717_DURItex
   duri [extracellular space] <-> duri [periplasm]

521. ijo1366_T_ECOLI_1718_DURIt2pp
   H+ [periplasm] + duri [periplasm] -> H+ [cytosol] + Deoxyuridine [cytosol]

522. ijo1366_T_ECOLI_2020_RIBtex
   rib-D [extracellular space] <-> rib-D [periplasm]

523. ijo1366_T_ECOLI_1630_RIBabcpp
   H2O [cytosol] + ATP [cytosol] + rib-D [periplasm] -> ADP [cytosol] + Phosphate [cytosol] + H+ [cytosol] + rib-D [cytosol]

524. ijo1366_T_ECOLI_1370_THD2pp
   NADH [cytosol] + NADP [cytosol] + 2 H+ [periplasm] -> NAD [cytosol] + NADPH [cytosol] + 2 H+ [cytosol]

525. ijo1366_T_ECOLI_1480_BALAtex
   ala-B [extracellular space] <-> ala-B [periplasm]

526. ijo1366_T_ECOLI_1481_BALAt2pp
   H+ [periplasm] + ala-B [periplasm] -> H+ [cytosol] + ala-B [cytosol]

527. ijo1366_T_ECOLI_2058_UDPGALtex
   udpgal [extracellular space] <-> udpgal [periplasm]

528. ijo1366_T_ECOLI_1444_5DGLCNtex
   5dglcn [extracellular space] <-> 5dglcn [periplasm]

529. ijo1366_T_ECOLI_1445_5DGLCNt2rpp
   H+ [periplasm] + 5dglcn [periplasm] <-> H+ [cytosol] + 5dglcn [cytosol]

530. ijo1366_T_ECOLI_1952_METSOX2tex
   metsox-R-L [extracellular space] <-> metsox-R-L [periplasm]

531. T_ECOLI_1589_METSOX2abcpp
   H2O [cytosol] + ATP [cytosol] + metsox-R-L [periplasm] -> ADP [cytosol] + Phosphate [cytosol] + H+ [cytosol] + metsox-R-L [cytosol]

532. L-methionine R-oxide transport via ABC system (periplasm) (ijo1366_METSOX2abcpp)
   H2O [cytosol] + ATP [cytosol] + metsox-R-L [periplasm] -> ADP [cytosol] + Phosphate [cytosol] + H+ [cytosol] + L-methionine-R-sulfoxide; C15998 [cytosol]

533. ijo1366_T_ECOLI_2057_UDPGtex
   udpg [extracellular space] <-> udpg [periplasm]

534. ijo1366_T_ECOLI_1832_GTHRDtex
   gthrd [extracellular space] <-> gthrd [periplasm]